One subsystem of AGORA2 Streptococcus pneumoniae BS397, a genome-scale metabolic model of Streptococcus pneumoniae BS397, version 2.01: 53 reactions and 24 genes.

reaction | equation | compartment | EC | gene rule | PMID
Adenylate Kinase | AMP + ATP <-> 2 ADP | cytosol | 2.7.4.3 | 512767.4.228_17.peg | -
adenylate kinase (Inorganic triphosphate) | AMP + triphosphate(5-) <-> ADP + Diphosphate | cytosol | 2.7.4.3 | CGSSPBS397_RS13550 | -
Adentylate Kinase (GTP) | AMP + GTP <-> ADP + GDP | cytosol | 2.7.4.10, 2.7.4.4 | 512767.4.228_17.peg | -
Adenylate Cyclase | ATP -> 3,5-cyclic AMP(1-) + Diphosphate | cytosol | 4.6.1.1 | CGSSPBS397_RS20630 or CGSSPBS397_RS20630 | -
ADPribose Diphosphatase | ADPribose + H2O -> AMP + 2 H+ + alpha-D-Ribose 5-phosphate | cytosol | 3.6.1.13 | CGSSPBS397_RS19900 | -
3, 5-Bisphosphate Nucleotidase | H2O + adenosine 3,5-bismonophosphate(4-) -> AMP + phosphate | cytosol | 3.1.3.7, 3.1.3.97 | - | -
ATPcytidine 5-Phosphotransferase | ATP + Cytidine -> ADP + CMP + H+ | cytosol | 2.7.1.213, 2.7.1.48 | CGSSPBS397_RS17385 | -
cytidine kinase (GTP) | Cytidine + GTP -> CMP + GDP + H+ | cytosol | 2.7.1.213, 2.7.1.48 | CGSSPBS397_RS17385 | -
Cytidylate Kinase (CMP) | ATP + CMP <-> ADP + CDP | cytosol | 2.7.4.14, 2.7.4.25 | CGSSPBS397_RS14465 | -
adenylate kinase (CTP) | AMP + CTP <-> ADP + CDP | cytosol | - | 512767.4.228_17.peg | -
Nucleoside-Diphosphate Kinase (ATP:CDP) | ATP + CDP <-> ADP + CTP | cytosol | 2.7.4.6 | CGSSPBS397_RS21635 | -
ribonucleoside-triphosphate reductase (CTP) | CTP + Reduced thioredoxin -> dCTP + H2O + Oxidized thioredoxin | cytosol | 1.17.4.2 | CGSSPBS397_RS13415 | -
adenylate kinase (dCTP) | AMP + dCTP <-> ADP + dCDP | cytosol | - | 512767.4.228_17.peg | -
Cytidylate Kinase (dCMP) | ATP + dCMP <-> ADP + dCDP | cytosol | 2.7.4.13, 2.7.4.14, 2.7.4.25 | CGSSPBS397_RS14465 | -
Nucleoside-Diphosphate Kinase (ATP:dCDP) | ATP + dCDP <-> ADP + dCTP | cytosol | 2.7.4.6 | CGSSPBS397_RS21635 | -
Ribonucleoside-Diphosphate Reductase (CDP) | CDP + Reduced thioredoxin -> dCDP + H2O + Oxidized thioredoxin | cytosol | 1.17.4.1 | CGSSPBS397_RS13255 and CGSSPBS397_RS22410 and CGSSPBS397_RS22405 | -
Deoxyguanylate Kinase (dGMP:ATP) | ATP + dGMP <-> ADP + dGDP | cytosol | 2.7.4.12, 2.7.4.13, 2.7.4.8 | CGSSPBS397_RS15115 | -
adenylate kinase (dGTP) | AMP + dGTP <-> ADP + dGDP | cytosol | - | 512767.4.228_17.peg | -
Nucleoside-Diphosphate Kinase (ATP:dGDP) | ATP + dGDP <-> ADP + dGTP | cytosol | 2.7.4.6 | CGSSPBS397_RS21635 | -
Deoxyuridine Kinase (ATP:Deoxyuridine) | ATP + Deoxyuridine -> ADP + dUMP + H+ | cytosol | 2.7.1.145, 2.7.1.21 | CGSSPBS397_RS22560 | -
Thymidylate Synthase | dUMP + 5,10-Methylenetetrahydrofolate -> 7,8-Dihydrofolate + dTMP | cytosol | 2.1.1.45 | 512767.4.893_20.peg | -
DTMP Kinase | ATP + dTMP -> ADP + dTDP | cytosol | 2.7.4.12, 2.7.4.13, 2.7.4.9 | CGSSPBS397_RS19620 | -
adenylate kinase (dTTP) | AMP + dTTP <-> ADP + dTDP | cytosol | - | 512767.4.228_17.peg | -
Nucleoside-Diphosphate Kinase (ATP:dTDP) | ATP + dTDP <-> ADP + dTTP | cytosol | 2.7.4.6 | CGSSPBS397_RS21635 | -
Deoxyuridine Phosphorylase | Deoxyuridine + phosphate <-> 2-Deoxy-D-ribose 1-phosphate + uracil | cytosol | 2.4.2.1, 2.4.2.2, 2.4.2.3, 2.4.2.4 | (CGSSPBS397_RS17275 or CGSSPBS397_RS17265) or CGSSPBS397_RS17305 | -
Nucleoside-Diphosphate Kinase (ATP:GDP) | ATP + GDP <-> ADP + GTP | cytosol | 2.7.4.6 | CGSSPBS397_RS21635 | -
Nucleoside-Diphosphate Kinase (ATP:UDP) | ATP + UDP <-> ADP + UTP | cytosol | 2.7.4.6 | 512767.4.2016_16.peg | -
CTP Synthase (NH3) | ATP + Ammonium + UTP -> ADP + CTP + 2 H+ + phosphate | cytosol | 6.3.4.2 | CGSSPBS397_RS20375 | -
UTPcytidine 5-phosphotransferase | Cytidine + UTP -> CMP + H+ + UDP | cytosol | 2.7.1.48 | CGSSPBS397_RS17385 | -
ribonucleoside-triphosphate reductase (UTP) | Reduced thioredoxin + UTP -> dUTP + H2O + Oxidized thioredoxin | cytosol | 1.17.4.2 | CGSSPBS397_RS13415 | -
adenylate kinase (dUTP) | AMP + dUTP <-> ADP + dUDP | cytosol | - | 512767.4.228_17.peg | -
Nucleoside-Diphosphate Kinase (ATP:dUDP) | ATP + dUDP <-> ADP + dUTP | cytosol | 2.7.4.6 | CGSSPBS397_RS21635 | -
Uridine triphosphate:AMP phosphotransferase | AMP + UTP <-> ADP + UDP | cytosol | 2.7.4.10 | 512767.4.228_17.peg | -
Purine-Nucleoside Phosphorylase (Adenosine) | Adenosine + phosphate <-> Adenine + alpha-D-Ribose 1-phosphate | cytosol | 2.4.2.1 | CGSSPBS397_RS17265 or CGSSPBS397_RS17275 | -
Purine-Nucleoside Phosphorylase (Xanthosine) | phosphate + xanthosine <-> alpha-D-Ribose 1-phosphate + Xanthine | cytosol | 2.4.2.-, 2.4.2.1 | CGSSPBS397_RS17275 or CGSSPBS397_RS17265 | -
Ribonucleoside-Diphosphate Reductase (ADP) | ADP + Reduced thioredoxin -> dADP + H2O + Oxidized thioredoxin | cytosol | 1.17.4.1 | CGSSPBS397_RS22410 and CGSSPBS397_RS22405 and CGSSPBS397_RS13255 | -
adenylate kinase (dATP) | AMP + dATP <-> ADP + dADP | cytosol | - | 512767.4.228_17.peg | -
guanylate kinase (GMPdATP) | dATP + GMP <-> dADP + GDP | cytosol | 2.7.4.8 | CGSSPBS397_RS15115 | -
Nucleoside-Diphosphate Kinase (ATP:dADP) | ATP + dADP <-> ADP + dATP | cytosol | 2.7.4.6 | CGSSPBS397_RS21635 | -
ATP:AMP Phosphotransferase Ec:2.7.4.11 | ATP + dAMP(2-) <-> ADP + dADP | cytosol | 2.7.4.11 | CGSSPBS397_RS13550 | -
Ribonucleoside-Diphosphate Reductase (GDP) | GDP + Reduced thioredoxin -> dGDP + H2O + Oxidized thioredoxin | cytosol | 1.17.4.1 | CGSSPBS397_RS13255 and CGSSPBS397_RS22405 and CGSSPBS397_RS22410 | -
Ribonucleoside-Diphosphate Reductase (UDP) | Reduced thioredoxin + UDP -> dUDP + H2O + Oxidized thioredoxin | cytosol | 1.17.4.1 | CGSSPBS397_RS13255 and CGSSPBS397_RS22410 and CGSSPBS397_RS22405 | -
ribonucleoside-triphosphate reductase (ATP) | ATP + Reduced thioredoxin -> dATP + H2O + Oxidized thioredoxin | cytosol | 1.17.4.2 | CGSSPBS397_RS13415 | -
ribonucleoside-triphosphate reductase (GTP) | GTP + Reduced thioredoxin -> dGTP + H2O + Oxidized thioredoxin | cytosol | 1.17.4.2 | CGSSPBS397_RS13415 | -
Thymidine Kinase (ATP:Thymidine) | ATP + Thymidine -> ADP + dTMP + H+ | cytosol | 2.7.1.145, 2.7.1.21 | CGSSPBS397_RS22560 | -
UMP Kinase | ATP + UMP <-> ADP + UDP | cytosol | 2.7.4.14, 2.7.4.22, 2.7.4.4 | - | -
Adenylosuccinate Synthase | L-aspartate + GTP + IMP -> N6-(1,2-Dicarboxyethyl)-AMP + GDP + 2 H+ + phosphate | cytosol | 6.3.4.4 | 512767.4.7.peg | -
ITPcytidine 5-phosphotransferase | Cytidine + ITP(3-) -> CMP + H+ + IDP(3-) | cytosol | 2.7.4.14 | CGSSPBS397_RS14465 | -
Nucleoside-Diphosphate Kinase (ATP:IDP) | ATP + IDP(3-) <-> ADP + ITP(3-) | cytosol | 2.7.4.6 | CGSSPBS397_RS21635 | -
Guanylate Kinase (GMP:ATP) | ATP + GMP <-> ADP + GDP | cytosol | 2.7.4.8 | CGSSPBS397_RS15115 | -
GMP Reductase | GMP + 2 H+ + NADPH -> IMP + NADP+ + Ammonium | cytosol | 1.7.1.7 | 512767.4.1119.peg | -
IMP Dehydrogenase | H2O + IMP + NAD+ -> H+ + NADH + Xanthosine 5-phosphate | cytosol | 1.1.1.205 | 512767.4.1288_19.peg | -
GMP Synthase | ATP + L-glutamine + H2O + Xanthosine 5-phosphate -> AMP + L-glutamate + GMP + 2 H+ + Diphosphate | cytosol | 6.3.5.2 | 512767.4.1510_17.peg | -

Subsystem: Nucleotide interconversion